Nicotinate and nicotinamide metabolism in Gemella sanguinis (metagenomic species pangenome msp_0974c)
Subsystem of Gut microbiome atlas model msp_0974c, a genome-scale metabolic model of Gemella sanguinis (metagenomic species pangenome msp_0974c). It holds 14 reactions.
The model file names no subsystems; reactions are grouped by the subsystem or pathway that their identifiers have in BiGG, VMH, KEGG or MetaCyc, so a group may be only a fragment of its pathway.

1. NAD+ phosphohydrolase (rxn00076), EC 3.6.1.22, 3.6.1.9
   H2O + NAD => AMP + Nicotinamide ribonucleotide  (cytosol)

2. ATP:nicotinamide-nucleotide adenylyltransferase (rxn00105), EC 2.7.7.1, 2.7.7.18
   ATP + Nicotinamide ribonucleotide <=> NAD + PPi  (cytosol)

3. Nicotinamide-D-ribonucleotide amidohydrolase (rxn01669), EC 3.5.1.42
   H2O + Nicotinamide ribonucleotide => NH3 + Nicotinate ribonucleotide  (cytosol)

4. Nicotinate D-ribonucleotide:pyrophosphate phosphoribosyltransferase (rxn01265), EC 2.4.2.11
   PPi + Nicotinate ribonucleotide <=> H+ + PRPP + Niacin  (cytosol)

5. Nicotinate D-ribonucleoside:orthophosphate ribosyltransferase (rxn01647), EC 2.4.2.1
   Phosphate + Nicotinate D-ribonucleoside <=> Niacin + Ribose 1-phosphate  (cytosol)

6. N-Ribosylnicotinamide:orthophosphate ribosyltransferase (rxn01646), EC 2.4.2.1
   Phosphate + N-Ribosylnicotinamide <=> Nicotinamide + Ribose 1-phosphate  (cytosol)

7. ATP:nicotinamide-nucleotide adenylyltransferase (rxn02155), EC 2.7.7.1, 2.7.7.18
   ATP + Nicotinate ribonucleotide <=> PPi + Deamido-NAD  (cytosol)

8. Deamino-NAD+:ammonia ligase (AMP-forming) (rxn00138), EC 6.3.1.5
   ATP + NH3 + Deamido-NAD => NAD + PPi + AMP  (cytosol)

9. Deamino-NAD+ nucleotidohydrolase (rxn02154), EC 3.6.1.9, 3.6.1.22
   H2O + Deamido-NAD => AMP + Nicotinate ribonucleotide  (cytosol)

10. Nicotinate D-ribonucleotide phosphohydrolase (rxn02400), EC 3.1.3.5
   H2O + Nicotinate ribonucleotide => Phosphate + H+ + Nicotinate D-ribonucleoside  (cytosol)

11. Nicotinamide ribonucleotide phosphohydrolase (rxn01670), EC 3.1.3.5
   H2O + Nicotinamide ribonucleotide => Phosphate + H+ + N-Ribosylnicotinamide  (cytosol)

12. ATP:N-ribosylnicotinamide 5'-phosphotransferase (rxn01671), EC 2.7.1.22
   ATP + N-Ribosylnicotinamide => ADP + Nicotinamide ribonucleotide  (cytosol)

13. ATP:NAD+ 2'-phosphotransferase (rxn00077), EC 2.7.1.23
   ATP + NAD => NADP + ADP  (cytosol)

14. L-aspartate oxidase (rxn00338), EC 1.4.3.16
   O2 + L-Aspartate => H2O2 + H+ + Iminoaspartate  (cytosol)